iJO1366 (benit005/ADI_pathway): Anaplerotic Reactions
Organism: Escherichia coli str. K-12 substr. MG1655
8 reactions and 10 genes.
The model file names no subsystems; reactions are grouped by the subsystem or pathway that their identifiers have in BiGG, VMH, KEGG or MetaCyc, so a group may be only a fragment of its pathway.

reaction | equation | compartment | EC | gene rule | PMID
ICL: Isocitrate lyase | Isocitrate -> Glyoxylate + Succinate | cytosol | 4.1.3.1 | aceA | -
MALS: Malate synthase | Acetyl-CoA + Glyoxylate + H2O -> CoA + H+ + L-Malate | cytosol | 2.3.3.9 | aceB or glcB | -
ME1: Malic enzyme (NAD) | L-Malate + NAD+ -> CO2 + NADH + Pyruvate | cytosol | 1.1.1.38, 1.1.1.39 | maeA | -
ME2: Malic enzyme (NADP) | L-Malate + NADP+ -> CO2 + NADPH + Pyruvate | cytosol | 1.1.1.40 | maeB | -
PPA: Inorganic diphosphatase | H2O + Diphosphate -> H+ + 2 Phosphate | cytosol | 3.6.1.1 | umpG or ppa or ppx | -
PPA2: Inorganic triphosphatase | H2O + Inorganic triphosphate -> H+ + Phosphate + Diphosphate | cytosol | 3.6.1.25 | ppx or umpG | -
PPC: Phosphoenolpyruvate carboxylase | CO2 + H2O + Phosphoenolpyruvate -> H+ + Oxaloacetate + Phosphate | cytosol | 4.1.1.31 | ppc | -
PPCK: Phosphoenolpyruvate carboxykinase | ATP + Oxaloacetate -> ADP + CO2 + Phosphoenolpyruvate | cytosol | 4.1.1.49 | pck | -

Genes: aceA, aceB, glcB, maeA, maeB, umpG, ppa, ppx, ppc, pck